Starch and sucrose metabolism in an organism or community that the file does not name
Subsystem of Model Exported from COBRA Toolbox (emilpaulitz/PCM), a genome-scale metabolic model of an organism or community that the file does not name. It holds 24 reactions and 34 genes.

reaction | equation | compartment | EC | gene rule | PMID
PGM_h: Phosphoglucomutase | beta-D-glucose 6-phosphate ⇌ Glucose 1-phosphate | chloroplast | 5.4.2.2 | ATKyr_1_5G50740 | -
R08639: alpha-D-glucose 1,6-phosphomutase | 2 H+, proton + Glucose 1-phosphate ⇌ D-Glucose 6-phosphate | chloroplast | 5.4.2.2 | ATKyr_1_5G50740 | -
R00771: D-glucose-6-phosphate aldose-ketose-isomerase | D-Glucose 6-phosphate ⇌ D-Fructose 6-phosphate | chloroplast | 5.3.1.9 | ATKyr_1_4G31930 | -
R00766: UDP-glucose:D-fructose-6-phosphate 2-alpha-D-glucosyltransferase | UDP-Glucose + D-Fructose 6-phosphate → Uridine diphosphate + H+, proton + Sucrose 6'-phosphate | chloroplast | 2.4.1.14 | Potri.018G124700 or Potri.018G025100 or Potri.006G064300 or Potri.017G057800 or Potri.013G095500 or Potri.001G317600 | -
R00806: UDP-glucose:D-fructose 2-alpha-D-glucosyltransferase | UDP-Glucose + D-Fructose ⇌ Uridine diphosphate + H+, proton + Sucrose | chloroplast | 2.4.1.13 | At5g49190 | -
UGPase_h: UDPG pyrophosphorylase | Uridine triphosphate + H+, proton + Glucose 1-phosphate ⇌ Diphosphate, Pyrophosphate + UDP-Glucose | chloroplast | 2.7.7.9 | ATKyr_1_3G51160 | -
R00292: UDP-glucose:glycogen 4-alpha-D-glucosyltransferase | UDP-Glucose + Starch, X+1 glucose units → Uridine diphosphate + H+, proton + Starch, X+2 glucose units | chloroplast | 2.4.1.242 | ATKyr_1_1G39340 | -
AGPase_h: G1P adenylyltransferase | Adenosine 5-triphosphate + H+, proton + Glucose 1-phosphate → Diphosphate, Pyrophosphate + ADP-Glucose | chloroplast | 2.7.7.27 | (ATKyr_1_1G14470 and At1g27680) or (ATKyr_1_1G14470 and ATKyr_1_2G22840) or (ATKyr_1_1G14470 and ATKyr_1_2G22840) or (ATKyr_1_1G14470 and ATKyr_1_5G26850) or (At1g27680 and ATKyr_1_5G47450) or (ATKyr_1_2G22840 and ATKyr_1_5G47450) or (ATKyr_1_2G22840 and ATKyr_1_5G47450) or (ATKyr_1_5G26850 and ATKyr_1_5G47450) | -
StS_h1: starch synthase | H2O, water + ADP-Glucose → Adenosine 5-diphosphate + H+, proton + Starch, X+1 glucose units | chloroplast | 2.4.1.21 | ATKyr_1_3G10200 or ATKyr_1_4G25610 or ATKyr_1_5G31070 | -
R00760: ATP:D-fructose 6-phosphotransferase | Adenosine 5-triphosphate + H+, proton + D-Fructose → Adenosine 5-diphosphate + D-Fructose 6-phosphate | chloroplast | 2.7.1.1, 2.7.1.4 | At1g66430 | -
StS_h2: starch synthase | ADP-Glucose + Starch, X+1 glucose units → Adenosine 5-diphosphate + H+, proton + Starch, X+2 glucose units | chloroplast | 2.4.1.21 | ATKyr_1_3G10200 or ATKyr_1_4G25610 or ATKyr_1_5G31070 | -
StS_h3: starch synthase | ADP-Glucose + Starch, X+2 glucose units → Adenosine 5-diphosphate + H+, proton + Starch, X+3 glucose units | chloroplast | 2.4.1.21 | ATKyr_1_3G10200 or ATKyr_1_4G25610 or ATKyr_1_5G31070 | -
bAMY2_h: amylase | H2O, water + Starch, X+3 glucose units → Maltose + Starch, X+1 glucose units | chloroplast | 3.2.1.1, 3.2.1.2 | (ATKyr_1_1G62440 and At2g32290) or (ATKyr_1_1G62440 and ATKyr_1_3G33110) or (ATKyr_1_1G62440 and ATKyr_1_4G10820) or (ATKyr_1_1G62440 and At4g15210) or (ATKyr_1_1G62440 and At4g17090) or (ATKyr_1_1G62440 and At5g18670) | -
DPE12_h: disproportionating enzyme | Maltose + Starch, X+1 glucose units → Glucose + Starch, X+2 glucose units | chloroplast | 2.4.1.25 | ATKyr_1_5G63460 | -
DPE13_h: disproportionating enzyme | Maltose + Starch, X+2 glucose units → Glucose + Starch, X+3 glucose units | chloroplast | 2.4.1.25 | ATKyr_1_5G63460 | -
DPE11_h: disproportionating enzyme | 2 Starch, X+3 glucose units → Glucose + Starch, X+5 glucose units | chloroplast | 2.4.1.25 | ATKyr_1_5G63460 | -
bAMY1_h: amylase | H2O, water + Starch, X+5 glucose units → Maltose + Starch, X+3 glucose units | chloroplast | 3.2.1.1, 3.2.1.2 | (ATKyr_1_1G62440 and At2g32290) or (ATKyr_1_1G62440 and ATKyr_1_3G33110) or (ATKyr_1_1G62440 and ATKyr_1_4G10820) or (ATKyr_1_1G62440 and At4g15210) or (ATKyr_1_1G62440 and At4g17090) or (ATKyr_1_1G62440 and At5g18670) | -
R01821_2: 1,4-alpha-D-Glucan:orthophosphate alpha-D-glucosyltransferase | Orthophosphate + Starch, X+3 glucose units ⇌ Glucose 1-phosphate + Starch, X+2 glucose units | chloroplast | 3.2.1.1, 2.4.1.1 | ATKyr_1_1G62440 | -
StP1_h: (starch) phosphorylase | Orthophosphate + Starch, X+2 glucose units → Glucose 1-phosphate + Starch, X+1 glucose units | chloroplast | 3.2.1.1, 2.4.1.1 | ATKyr_1_1G62440 and At3g46970 | -
R00292_2: UDP-glucose:glycogen 4-alpha-D-glucosyltransferase | UDP-Glucose + Starch, X+2 glucose units → Uridine diphosphate + H+, proton + Starch, X+3 glucose units | chloroplast | 2.4.1.242 | ATKyr_1_1G39340 | -
R00951: ADP-glucose glucose-1-phosphohydrolase | H2O, water + ADP-Glucose → Adenosine 5-monophosphate + 2 H+, proton + Glucose 1-phosphate | chloroplast | 3.6.1.21 | At4g11980 | -
R00801: sucrose glucohydrolase | H2O, water + Sucrose → Glucose + D-Fructose | chloroplast | 3.2.1.10, 3.2.1.20, 3.2.1.26, 3.2.1.48 | - | -
R00805: sucrose-6F-phosphate phosphohydrolase | H2O, water + Sucrose 6'-phosphate → Orthophosphate + 2 H+, proton + Sucrose | chloroplast | 3.1.3.24 | Potri.006G199800 or Potri.008G013300 or Potri.016G066100 | -
R02778: trehalose-6-phosphate phosphohydrolase | H2O, water + alpha,alpha'-Trehalose 6-phosphate → Orthophosphate + 2 H+, proton + alpha,alpha-Trehalose | chloroplast | 3.1.3.12 | A0AAN7RLJ0 | -

Genes: ATKyr_1_1G39340, ATKyr_1_4G31930, ATKyr_1_5G50740, ATKyr_1_3G51160, ATKyr_1_1G14470, At1g27680, ATKyr_1_2G22840, ATKyr_1_5G26850, ATKyr_1_5G47450, ATKyr_1_3G10200, ATKyr_1_4G25610, ATKyr_1_5G31070, ATKyr_1_1G62440, At2g32290, ATKyr_1_3G33110, ATKyr_1_4G10820, At4g15210, At4g17090, At5g18670, ATKyr_1_5G63460, At3g46970, At4g11980, At1g66430, A0AAN7RLJ0, At5g49190, Potri.006G199800, Potri.008G013300, Potri.016G066100, Potri.018G124700, Potri.018G025100, Potri.006G064300, Potri.017G057800, Potri.013G095500, Potri.001G317600